One subsystem of 2026.10 (emmamglass/ProbioticsAndWomensHealth), a genome-scale metabolic model of Thermoactinomyces vulgaris: 3 reactions and 3 genes.
The model file names no subsystems; reactions are grouped by the subsystem or pathway that their identifiers have in BiGG, VMH, KEGG or MetaCyc, so a group may be only a fragment of its pathway.
The model names genes by KEGG entries, such as tvu:AB849_000050. These are probably homologs, not this organism's own genes.

1. rxn07689, EC 2.3.1.16
   (+)-7-Isojasmonic acid CoA + Acetyl-CoA <=> 3-Oxo-OPC4-CoA + CoA  (cytosol)
   Genes: tvu:AB849_000050 or tvu:AB849_011555 or tvu:AB849_006445

2. rxn07681, EC 2.3.1.16
   OPC6-CoA + Acetyl-CoA <=> 3-Oxo-OPC8-CoA + CoA  (cytosol)
   Genes: tvu:AB849_000050 or tvu:AB849_011555 or tvu:AB849_006445

3. rxn07685, EC 2.3.1.16
   OPC4-CoA + Acetyl-CoA <=> 3-Oxo-OPC6-CoA + CoA  (cytosol)
   Genes: tvu:AB849_000050 or tvu:AB849_011555 or tvu:AB849_006445

Subsystem: alpha-Linolenic acid metabolism